Tetrahydrobiopterin metabolism in Acinetobacter baumannii AB TG2022
Subsystem of AGORA2 Acinetobacter baumannii AB TG2022, a genome-scale metabolic model of Acinetobacter baumannii AB TG2022, version 2.01. It holds 3 reactions and 3 genes.

1. 6, 7-Dihydropteridine Reductase, EC 1.5.1.34
   6,7-dihydrobiopterin + H+ + NADH => NAD+ + 5,6,7,8-tetrahydrobiopterin  (cytosol)
   Genes: B772_RS0105870 or B772_RS0104070
   MetaNetX MNXR97436

2. GTP Cyclohydrolase I, EC 3.5.4.16
   GTP + H2O => 7,8-dihydroneopterin 3-triphosphate(4-) + Formate + H+  (cytosol)
   Genes: 1221275.3.3682_1.peg
   Rhea 17476; KEGG R00424; MetaNetX MNXR100453

3. NADPH:6, 7-Dihydropteridine Oxidoreductase Ec:1.5.1.34
   6,7-dihydrobiopterin + H+ + NADPH => NADP+ + 5,6,7,8-tetrahydrobiopterin  (cytosol)
   Genes: B772_RS0105870 or B772_RS0104070
   MetaNetX MNXR105334

Genes: B772_RS0105870, B772_RS0104070, 1221275.3.3682_1.peg